One subsystem of Gut microbiome atlas model msp_1107, a genome-scale metabolic model of [Bacteroides] sp. CAG:1060 (metagenomic species pangenome msp_1107): 7 reactions.
The model file names no subsystems; reactions are grouped by the subsystem or pathway that their identifiers have in BiGG, VMH, KEGG or MetaCyc, so a group may be only a fragment of its pathway.

1. 3-Deoxy-D-manno-octulosonate-8-phosphate 8-phosphohydrolase, EC 3.1.3.45
   H2O + 3-Deoxy-D-manno-octulosonate8-phosphate → Phosphate + H+ + KDO  (cytosol)

2. (R)-3-Hydroxytetradecanoly-[acyl-carrier-protein]:UDP-N-acetyl-, EC 2.3.1.129
   UDP-N-acetylglucosamine + HMA → UDP-3-O-(beta-hydroxymyristoyl)-N-acetylglucosamine + ACP  (cytosol)

3. UDP-3-O-acetylglucosamine deacetylase, EC 3.5.1.-
   H2O + UDP-3-O-(beta-hydroxymyristoyl)-N-acetylglucosamine → Acetate + UDP-3-O-(beta-hydroxymyristoyl)-D-glucosamine  (cytosol)

4. UDP-3-O-(3-hydroxymyristoyl)glucosamine acyltransferase, EC 2.3.1.-
   UDP-3-O-(beta-hydroxymyristoyl)-D-glucosamine + HMA → H+ + UDP-2,3-bis(3-hydroxytetradecanoyl)glucosamine + ACP  (cytosol)

5. UDP-2,3-bis(3-hydroxytetradecanoyl)glucosamine diphosphatase, EC 3.6.1.-
   H2O + UDP-2,3-bis(3-hydroxytetradecanoyl)glucosamine → UMP + Lipid X  (cytosol)

6. UDP-2,3-bis(3-hydroxytetradecanoyl)-beta-D-glucosamine:2,3-bis-(3-, EC 2.4.1.182
   UDP-2,3-bis(3-hydroxytetradecanoyl)glucosamine + Lipid X ⇌ UDP + Lipid A disaccharide  (cytosol)

7. ATP:2,3,2',3'-tetrakis(3-hydroxytetradecanoyl)-D-glucosaminyl-beta-, EC 2.7.1.130
   ATP + Lipid A disaccharide → ADP + Lipid IV(A)  (cytosol)

Subsystem: Lipopolysaccharide biosynthesis